One subsystem of SRR9205994.asm1 (Gibbons-Lab/2021_microbiome_course_data), a genome-scale metabolic model of an organism or community that the file does not name: 85 reactions and 35 genes.
The model file names no subsystems; reactions are grouped by the subsystem or pathway that their identifiers have in BiGG, VMH, KEGG or MetaCyc, so a group may be only a fragment of its pathway.

1. Adenylate kinase, EC 2.7.4.3
   AMP + ATP <-> 2 ADP  (cytosol)
   Genes: k141_32_46

2. Adentylate kinase (GTP), EC 2.7.4.10, 2.7.4.4
   AMP + GTP <-> ADP + GDP  (cytosol)
   Genes: k141_111_237 or k141_32_46

3. Adenylate cyclase, EC 4.6.1.1
   ATP -> CAMP + Diphosphate  (cytosol)
   Genes: k141_37_155

4. 3',5'-cyclic-nucleotide phosphodiesterase, EC 3.1.4.17, 3.1.4.53
   CAMP + H2O -> AMP + H+  (cytosol)

5. ADPribose diphosphatase, EC 3.6.1.13
   ADPribose + H2O -> AMP + 2 H+ + Alpha-D-Ribose 5-phosphate  (cytosol)
   Genes: k141_40_104 or k141_99_32

6. Adenine phosphoribosyltransferase, EC 2.4.2.7, 2.4.2.8
   Adenine + 5-Phospho-alpha-D-ribose 1-diphosphate -> AMP + Diphosphate  (cytosol)
   Genes: k141_98_383

7. Ap4A synthetase, EC 2.7.7
   2 ATP + H+ -> P1,P4-Bis(5'-adenosyl) tetraphosphate + Diphosphate  (cytosol)
   Genes: k141_37_230

8. Ap4A hydrolase, EC 3.6.1.41
   P1,P4-Bis(5'-adenosyl) tetraphosphate + H2O -> 2 ADP + 2 H+  (cytosol)

9. ATP amine hydrolysis (spontaneous), EC 3.5.4.17, 3.5.4.18
   ATP + H2O + H+ -> ITP + Ammonium  (cytosol)
   Genes: none (spontaneous)

10. Adentylate kinase (ITP)
   AMP + ITP <-> ADP + IDP  (cytosol)
   Genes: k141_32_46

11. Nucleoside-triphosphatase (ITP), EC 3.6.1.5
   H2O + ITP -> H+ + IDP + Phosphate  (cytosol)
   Genes: k141_3_121

12. Nucleoside triphosphate pyrophosphorylase (itp), EC 3.6.1.-, 3.6.1.8, 3.6.1.9
   H2O + ITP -> H+ + IMP + Diphosphate  (cytosol)
   Genes: k141_32_22 or k141_3_19

13. Cytosine deaminase, EC 3.5.4.1
   Cytosine + H2O + H+ -> Ammonium + Uracil  (cytosol)
   Genes: k141_58_56

14. Pyrimidine-nucleoside phosphorylase (uracil), EC 2.4.2.2, 2.4.2.3
   Phosphate + Uridine <-> Alpha-D-Ribose 1-phosphate + Uracil  (cytosol)

15. Uracil phosphoribosyltransferase, EC 2.4.2.9
   5-Phospho-alpha-D-ribose 1-diphosphate + Uracil -> Diphosphate + UMP  (cytosol)
   Genes: k141_40_132

16. 5'-nucleotidase (UMP), EC 3.1.3.5
   H2O + UMP -> Phosphate + Uridine  (cytosol)
   Genes: k141_32_58

17. UMP kinase, EC 2.7.4.14, 2.7.4.22, 2.7.4.4
   ATP + UMP <-> ADP + UDP  (cytosol)
   Genes: k141_37_12 or k141_3_191 or k141_94_55 or (k141_37_12 and k141_94_55)

18. Cytidylate kinase (CMP), EC 2.7.4.14, 2.7.4.25
   ATP + CMP <-> ADP + CDP  (cytosol)
   Genes: k141_37_12 or k141_3_191

19. Nucleoside-diphosphate kinase (ATP:CDP), EC 2.7.4.6
   ATP + CDP <-> ADP + CTP  (cytosol)
   Genes: k141_111_145 or k141_32_46

20. Nucleoside-triphosphatase (CTP), EC 3.6.1.15, 3.6.1.5
   CTP + H2O -> CDP + H+ + Phosphate  (cytosol)
   Genes: k141_3_121 or k141_3_199

21. Pyruvate kinase(4), EC 2.7.1.40
   CDP + H+ + Phosphoenolpyruvate -> CTP + Pyruvate  (cytosol)
   Genes: k141_3_164

22. Nucleoside triphosphate pyrophosphorylase (ctp), EC 3.6.1.65, 3.6.1.8, 3.6.1.9
   CTP + H2O -> CMP + H+ + Diphosphate  (cytosol)
   Genes: k141_3_19 or k141_40_104

23. Ribonucleoside triphosphate reductase  CTP, EC 1.17.4.2
   CTP + Reduced thioredoxin -> DCTP + H2O + Oxidized thioredoxin  (cytosol)
   Genes: k141_37_121

24. Nucleoside-diphosphate kinase (ATP:dCDP), EC 2.7.4.6
   ATP + DCDP <-> ADP + DCTP  (cytosol)
   Genes: k141_111_145 or k141_32_46

25. Nucleoside triphosphate pyrophosphorylase (dctp), EC 3.6.1.12, 3.6.1.65, 3.6.1.9
   DCTP + H2O -> DCMP + H+ + Diphosphate  (cytosol)
   Genes: k141_3_19 or k141_40_104

26. Cytidylate kinase (dCMP), EC 2.7.4.13, 2.7.4.14, 2.7.4.25
   ATP + DCMP <-> ADP + DCDP  (cytosol)
   Genes: k141_37_12

27. 5'-nucleotidase (dCMP), EC 3.1.3.5, 3.1.3.89
   DCMP + H2O -> Deoxycytidine + Phosphate  (cytosol)
   Genes: k141_32_58

28. Ribonucleoside-triphosphate reductase (CTP) (flavodoxin)
   CTP + Flavodoxin (reduced) - obsolete -> DCTP + Flavodoxin (oxidized) - obsolete + H2O  (cytosol)

29. Ribonucleoside-diphosphate reductase (CDP), EC 1.17.4.1
   CDP + Reduced thioredoxin -> DCDP + H2O + Oxidized thioredoxin  (cytosol)
   Genes: k141_37_121 or k141_98_240

30. GTP amine hydrolysis (spontaneous)
   GTP + H2O + H+ -> Ammonium + XTP  (cytosol)
   Genes: none (spontaneous)

31. Nucleoside triphosphate pyrophosphorylase (xtp), EC 3.6.1.-, 3.6.1.66
   H2O + XTP -> H+ + Diphosphate + Xanthosine 5'-phosphate  (cytosol)
   Genes: k141_32_22 or k141_3_19

32. 5'-nucleotidase (XMP), EC 3.1.3.5
   H2O + Xanthosine 5'-phosphate -> Phosphate + Xanthosine  (cytosol)
   Genes: k141_32_58

33. Nucleoside-diphosphate kinase (ATP:GDP), EC 2.7.4.6
   ATP + GDP <-> ADP + GTP  (cytosol)
   Genes: k141_111_145 or k141_32_46

34. Nucleoside-diphosphate kinase (ATP:UDP), EC 2.7.4.6
   ATP + UDP <-> ADP + UTP  (cytosol)
   Genes: k141_111_145 or k141_32_46

35. Nucleoside triphosphate pyrophosphorylase (utp), EC 3.6.1.8, 3.6.1.9
   H2O + UTP -> H+ + Diphosphate + UMP  (cytosol)
   Genes: k141_37_4 or k141_3_19

36. Ribonucleoside triphosphate reductase  UTP, EC 1.17.4.2
   Reduced thioredoxin + UTP -> DUTP + H2O + Oxidized thioredoxin  (cytosol)
   Genes: k141_37_121

37. DUTP diphosphatase, EC 3.6.1.-, 3.6.1.23, 3.6.1.9
   DUTP + H2O -> DUMP + H+ + Diphosphate  (cytosol)
   Genes: k141_3_19

38. 5'-nucleotidase (dUMP), EC 3.1.3.5, 3.1.3.89
   DUMP + H2O -> Deoxyuridine + Phosphate  (cytosol)
   Genes: k141_32_58

39. Deoxyuridine kinase (ATP:Deoxyuridine), EC 2.7.1.145, 2.7.1.21
   ATP + Deoxyuridine -> ADP + DUMP + H+  (cytosol)

40. Thymidylate synthase, EC 2.1.1.45
   DUMP + 5,10-Methylenetetrahydrofolate -> 7,8-Dihydrofolate + DTMP  (cytosol)
   Genes: k141_98_295

41. DTMP kinase, EC 2.7.4.12, 2.7.4.13, 2.7.4.9
   ATP + DTMP <-> ADP + DTDP  (cytosol)
   Genes: k141_98_156

42. Nucleoside-diphosphate kinase (ATP:dTDP), EC 2.7.4.6
   ATP + DTDP <-> ADP + DTTP  (cytosol)
   Genes: k141_111_145 or k141_32_46

43. Nucleoside triphosphate pyrophosphorylase (dttp), EC 3.6.1.19, 3.6.1.9
   DTTP + H2O -> DTMP + H+ + Diphosphate  (cytosol)
   Genes: k141_37_4 or k141_3_19

44. 5'-nucleotidase (dTMP), EC 3.1.3.35, 3.1.3.5, 3.1.3.89
   DTMP + H2O -> Phosphate + Thymidine  (cytosol)
   Genes: k141_32_58

45. Thymidine kinase (ATP:thymidine), EC 2.7.1.145, 2.7.1.21
   ATP + Thymidine -> ADP + DTMP + H+  (cytosol)
   Genes: k141_98_156

46. RE2954
   DTDP + H+ + Phosphoenolpyruvate -> DTTP + Pyruvate  (cytosol)
   Genes: k141_3_164

47. Uridylate kinase (dUMP), EC 2.7.4.13, 2.7.4.4, 2.7.4.9
   ATP + DUMP <-> ADP + DUDP  (cytosol)
   Genes: k141_37_12 or k141_94_55 or k141_98_156

48. Nucleoside-diphosphate kinase (ATP:dUDP), EC 2.7.4.6
   ATP + DUDP <-> ADP + DUTP  (cytosol)
   Genes: k141_111_145 or k141_32_46

49. Nicotinate-nucleotide adenylyltransferase, EC 2.7.7.1, 2.7.7.18
   ATP + H+ + Nicotinate D-ribonucleotide <-> Deamino-NAD+ + Diphosphate  (cytosol)
   Genes: k141_3_203

50. 5'-nucleotidase (CMP), EC 3.1.3.5, 3.1.3.91
   CMP + H2O -> Cytidine + Phosphate  (cytosol)
   Genes: k141_32_58

51. 5'-nucleotidase (AMP), EC 3.1.3.5
   AMP + H2O -> Adenosine + Phosphate  (cytosol)
   Genes: k141_32_58

52. Adenosine deaminase, EC 3.5.4.4
   Adenosine + H2O + H+ -> Inosine + Ammonium  (cytosol)
   Genes: k141_111_36 or k141_58_56

53. Adenosine kinase, EC 2.7.1.20, 2.7.1.74
   Adenosine + ATP -> ADP + AMP + H+  (cytosol)
   Genes: k141_32_46 or k141_98_185

54. Nucleoside-triphosphatase (GTP), EC 3.6.1.15, 3.6.1.5, 3.6.5.1, 3.6.5.2, 3.6.5.3, 3.6.5.4, 3.6.5.5, 3.6.5.6
   GTP + H2O -> GDP + H+ + Phosphate  (cytosol)
   Genes: k141_32_25 or k141_37_5 or k141_3_121 or k141_3_276 or k141_94_22 or k141_98_283 or (k141_3_276 and k141_58_10)

55. Nucleoside triphosphate pyrophosphorylase (gtp), EC 3.6.1.-, 3.6.1.8, 3.6.1.9
   GTP + H2O -> GMP + H+ + Diphosphate  (cytosol)
   Genes: k141_3_19

56. Guanylate kinase (GMP:ATP), EC 2.7.4.8
   ATP + GMP <-> ADP + GDP  (cytosol)
   Genes: k141_111_237 or k141_98_156

57. 5'-nucleotidase (GMP), EC 3.1.3.5
   GMP + H2O -> Guanosine + Phosphate  (cytosol)
   Genes: k141_32_58

58. Nucleoside triphosphate pyrophosphorylase (atp), EC 3.6.1.8, 3.6.1.9
   ATP + H2O -> AMP + H+ + Diphosphate  (cytosol)
   Genes: k141_3_19

59. Nucleoside triphosphate tripolyhydrolase
   GTP + H2O -> Guanosine + Inorganic triphosphate  (cytosol)
   Genes: k141_98_120

60. Pyruvate kinase(2), EC 2.7.1.40
   H+ + Phosphoenolpyruvate + UDP -> Pyruvate + UTP  (cytosol)
   Genes: k141_3_164

61. Pyruvate kinase(3), EC 2.7.1.40
   GDP + H+ + Phosphoenolpyruvate -> GTP + Pyruvate  (cytosol)
   Genes: k141_3_164

62. Ribonucleoside-diphosphate reductase (ADP), EC 1.17.4.1
   ADP + Reduced thioredoxin -> DADP + H2O + Oxidized thioredoxin  (cytosol)
   Genes: k141_37_121 or k141_98_240

63. Deoxyadenylate kinase, EC 2.7.4.11, 2.7.4.13, 2.7.4.3
   ATP + DAMP <-> ADP + DADP  (cytosol)
   Genes: k141_32_46

64. Nucleoside-diphosphate kinase (ATP:dADP), EC 2.7.4.6
   ATP + DADP <-> ADP + DATP  (cytosol)
   Genes: k141_111_145 or k141_32_46

65. DATP amine hydrolysis (spontaneous)
   DATP + H2O + H+ -> DITP(4-) + Ammonium  (cytosol)
   Genes: none (spontaneous)

66. Nucleoside triphosphate pyrophosphorylase (ditp), EC 3.6.1.-, 3.6.1.66
   DITP(4-) + H2O -> DIMP C10H12N4O7P + H+ + Diphosphate  (cytosol)
   Genes: k141_32_22 or k141_3_19

67. 5'-nucleotidase (dIMP)
   DIMP C10H12N4O7P + H2O -> Deoxyinosine + Phosphate  (cytosol)

68. Purine-nucleoside phosphorylase (Deoxyinosine), EC 2.4.2.1, 2.4.2.4
   Deoxyinosine + Phosphate <-> 2-Deoxy-D-ribose 1-phosphate + Hypoxanthine  (cytosol)

69. Purine-nucleoside phosphorylase (Deoxyguanosine), EC 2.4.2.1, 2.4.2.4
   Deoxyguanosine + Phosphate <-> 2-Deoxy-D-ribose 1-phosphate + Guanine  (cytosol)

70. Guanine deaminase, EC 3.5.4.3
   Guanine + H2O + H+ -> Ammonium + Xanthine  (cytosol)
   Genes: k141_58_56

71. Xanthine phosphoribosyltransferase, EC 2.4.2.22, 2.4.2.8
   5-Phospho-alpha-D-ribose 1-diphosphate + Xanthine -> Diphosphate + Xanthosine 5'-phosphate  (cytosol)
   Genes: k141_98_206

72. Guanine phosphoribosyltransferase, EC 2.4.2.22, 2.4.2.7, 2.4.2.8
   Guanine + 5-Phospho-alpha-D-ribose 1-diphosphate -> GMP + Diphosphate  (cytosol)
   Genes: k141_98_206

73. Hypoxanthine phosphoribosyltransferase (Hypoxanthine), EC 2.4.2.8
   Hypoxanthine + 5-Phospho-alpha-D-ribose 1-diphosphate -> IMP + Diphosphate  (cytosol)
   Genes: k141_98_206

74. Nucleoside triphosphate pyrophosphorylase (datp), EC 3.6.1.19, 3.6.1.9
   DATP + H2O -> DAMP + H+ + Diphosphate  (cytosol)
   Genes: k141_3_19

75. 5'-nucleotidase (dAMP), EC 3.1.3.5, 3.1.3.89
   DAMP + H2O -> Deoxyadenosine + Phosphate  (cytosol)
   Genes: k141_32_58

76. Deoxyadenosine deaminase, EC 3.5.4.4
   Deoxyadenosine + H2O + H+ -> Deoxyinosine + Ammonium  (cytosol)
   Genes: k141_58_56

77. Ribonucleoside-diphosphate reductase (GDP), EC 1.17.4.1
   GDP + Reduced thioredoxin -> DGDP + H2O + Oxidized thioredoxin  (cytosol)
   Genes: k141_37_121 or k141_98_240

78. Deoxyguanylate kinase (dGMP:ATP), EC 2.7.4.12, 2.7.4.13, 2.7.4.8
   ATP + DGMP <-> ADP + DGDP  (cytosol)
   Genes: k141_111_237 or k141_98_156

79. Nucleoside-diphosphate kinase (ATP:dGDP), EC 2.7.4.6
   ATP + DGDP <-> ADP + DGTP  (cytosol)
   Genes: k141_111_145 or k141_32_46

80. Nucleoside triphosphate pyrophosphorylase (dgtp), EC 3.6.1.-, 3.6.1.19, 3.6.1.9
   DGTP + H2O -> DGMP + H+ + Diphosphate  (cytosol)
   Genes: k141_3_19

81. 5'-nucleotidase (dGMP), EC 3.1.3.5, 3.1.3.89
   DGMP + H2O -> Deoxyguanosine + Phosphate  (cytosol)
   Genes: k141_32_58

82. Nucleoside triphosphate tripolyhydrolase, EC 3.1.5.1
   DGTP + H2O -> Deoxyguanosine + Inorganic triphosphate  (cytosol)
   Genes: k141_98_120

83. Ribonucleoside-diphosphate reductase (UDP), EC 1.17.4.1
   Reduced thioredoxin + UDP -> DUDP + H2O + Oxidized thioredoxin  (cytosol)
   Genes: k141_37_121 or k141_3_19 or k141_98_240

84. Ribonucleoside triphosphate reductase  ATP, EC 1.17.4.2
   ATP + Reduced thioredoxin -> DATP + H2O + Oxidized thioredoxin  (cytosol)
   Genes: k141_37_121

85. Ribonucleoside triphosphate reductase  GTP, EC 1.17.4.2
   GTP + Reduced thioredoxin -> DGTP + H2O + Oxidized thioredoxin  (cytosol)
   Genes: k141_37_121

Subsystem: Nucleotide Salvage Pathway